AGORA 1.03 Brevibacillus agri BAB-2500: Fatty acid oxidation
Organism: Brevibacillus agri BAB-2500
9 reactions and 13 genes.

- Acetyl-CoA + Butanoyl-CoA ⇌ 3-Oxohexanoyl-CoA + CoA in the cytosol. acetyl-CoA C-acyltransferase (butanoyl-CoA) (r) (EC 2.3.1.16, 2.3.1.9), encoded by ((g.25856.CDS.448)) or ((g.25856.CDS.1367 or g.25856.CDS.766 or g.25856.CDS.838 or g.25856.CDS.4777 or g.25856.CDS.2422 or g.25856.CDS.2303)) or ((g.25856.CDS.2422 or g.25856.CDS.2303 or g.25856.CDS.838 or g.25856.CDS.4777 or g.25856.CDS.1367 or g.25856.CDS.766)).
- Acetyl-CoA + Hexanoyl-CoA (n-C6:0CoA) ⇌ 3-Oxooctanoyl-CoA + CoA in the cytosol. acetyl-CoA C-acyltransferase (hexanoyl-CoA) (r) (EC 2.3.1.9), encoded by ((g.25856.CDS.448)) or ((g.25856.CDS.766 or g.25856.CDS.1367 or g.25856.CDS.4777 or g.25856.CDS.838 or g.25856.CDS.2303 or g.25856.CDS.2422)).
- Acetyl-CoA + Octanoyl-CoA (n-C8:0CoA) ⇌ 3-Oxodecanoyl-CoA + CoA in the cytosol. acetyl-CoA C-acyltransferase (octanoyl-CoA) (r) (EC 2.3.1.16, 2.3.1.9), encoded by ((g.25856.CDS.448)) or ((g.25856.CDS.766 or g.25856.CDS.1367 or g.25856.CDS.4777 or g.25856.CDS.838 or g.25856.CDS.2303 or g.25856.CDS.2422)).
- Acetyl-CoA + Decanoyl-CoA (n-C10:0CoA) ⇌ 3-Oxododecanoyl-CoA + CoA in the cytosol. acetyl-CoA C-acyltransferase (decanoyl-CoA) (r) (EC 2.3.1.9), encoded by ((g.25856.CDS.448)) or ((g.25856.CDS.838 or g.25856.CDS.4777 or g.25856.CDS.2422 or g.25856.CDS.2303 or g.25856.CDS.1367 or g.25856.CDS.766)).
- Acetyl-CoA + Dodecanoyl-CoA (n-C12:0CoA) ⇌ 3-Oxotetradecanoyl-CoA + CoA in the cytosol. acetyl-CoA C-acyltransferase (dodecanoyl-CoA) (r) (EC 2.3.1.16, 2.3.1.9), encoded by ((g.25856.CDS.448)) or ((g.25856.CDS.2303 or g.25856.CDS.2422 or g.25856.CDS.4777 or g.25856.CDS.838 or g.25856.CDS.766 or g.25856.CDS.1367)).
- Acetyl-CoA + Tetradecanoyl-CoA (n-C14:0CoA) ⇌ 3-oxopalmitoyl-CoA(4-) + CoA in the cytosol. acetyl-CoA C-acyltransferase (tetradecanoyl-CoA) (r) (EC 2.3.1.155, 2.3.1.16, 2.3.1.9), encoded by ((g.25856.CDS.448)) or ((g.25856.CDS.1367 or g.25856.CDS.766 or g.25856.CDS.2422 or g.25856.CDS.2303 or g.25856.CDS.838 or g.25856.CDS.4777)).
- Acetyl-CoA + ATP + Bicarbonate → ADP + H+ + Malonyl-CoA + phosphate in the cytosol. Acetyl Coenzyme A Carboxylase (EC 6.4.1.2), encoded by 1246477.3.peg.684.
- acyl carrier protein + Malonyl-CoA ⇌ CoA + Malonyl-[acyl-carrier protein] in the cytosol. Malonyl Coenzyme A-Acp Transacylase (EC 2.3.1.-, 2.3.1.0, 2.3.1.39), encoded by 1246477.3.peg.684.
- acyl carrier protein + Acetyl-CoA ⇌ Acetyl-ACP + CoA in the cytosol. Acetyl Coenzyme A Acp Transacylase (EC 2.3.1.-, 2.3.1.179, 2.3.1.180), encoded by (g.25856.CDS.3639 or g.25856.CDS.4625) and (g.25856.CDS.4855 or g.25856.CDS.2885 or g.25856.CDS.2386).